One subsystem of Stanieria-Cyanosphaera (paromita98/RECONSTRUCTION-OF-GENOME-SCALE-METABOLIC-MODEL), a genome-scale metabolic model of Stanieria cyanosphaera: 15 reactions.

reaction | equation | compartment | EC | gene rule | PMID
Adenosine:phosphate alpha-D-ribosyltransferase | Phosphate + Adenosine <=> Adenine + Ribose 1-phosphate | cytosol | 2.4.2.1 | - | -
AMP:diphosphate phospho-D-ribosyltransferase | PRPP + Adenine => PPi + H+ + AMP | cytosol | 2.4.2.7 | - | -
Deoxyadenosine:orthophosphate ribosyltransferase | Phosphate + Deoxyadenosine <=> Adenine + deoxyribose-1-phosphate | cytosol | 2.4.2.1 | - | -
Deoxyguanosine:orthophosphate ribosyltransferase | Phosphate + Deoxyguanosine <=> Guanine + deoxyribose-1-phosphate | cytosol | 2.4.2.1 | - | -
GMP:diphosphate 5-phospho-alpha-D-ribosyltransferase | PRPP + Guanine => PPi + H+ + GMP | cytosol | 2.4.2.7 | - | -
guanosine:phosphate alpha-D-ribosyltransferase | Phosphate + Guanosine <=> Ribose 1-phosphate + Guanine | cytosol | 2.4.2.1 | - | -
inosine:phosphate alpha-D-ribosyltransferase | Phosphate + Inosine <=> Ribose 1-phosphate + HYXN | cytosol | 2.4.2.1 | - | -
Deoxyinosine:orthophosphate ribosyltransferase | Phosphate + Deoxyinosine <=> HYXN + deoxyribose-1-phosphate | cytosol | 2.4.2.1 | - | -
deoxyuridine:orthophosphate 2-deoxy-D-ribosyltransferase | Phosphate + Deoxyuridine <=> Uracil + deoxyribose-1-phosphate | cytosol | 2.4.2.1 | - | -
purine-nucleoside:phosphate ribosyltransferase | Phosphate + Nebularine <=> Ribose 1-phosphate + Purine | cytosol | 2.4.2.1 | - | -
N-Ribosylnicotinamide:orthophosphate ribosyltransferase | Phosphate + N-Ribosylnicotinamide => H+ + Ribose 1-phosphate + Nicotinamide | cytosol | 2.4.2.1 | - | -
Nicotinate D-ribonucleoside:orthophosphate ribosyltransferase | Phosphate + Nicotinate D-ribonucleoside => H+ + Ribose 1-phosphate + Niacin | cytosol | 2.4.2.1 | - | -
Xanthosine:orthophosphate ribosyltransferase | Phosphate + Xanthosine => Ribose 1-phosphate + XAN | cytosol | 2.4.2.1 | - | -
1-(5'-Phosphoribosyl)-5-amino-4-imidazolecarboxamide:pyrophosphate phosphoribosyltransferase | PRPP + 5-Amino-4-imidazolecarboxyamide => PPi + H+ + AICAR | cytosol | 2.4.2.7 | - | -
adenine phosphoribosyltransferase | PPi + H+ + AICAR <=> PRPP + C04051 | cytosol | 2.4.2.7 | - | -

Subsystem: adenine and adenosine salvage I